One subsystem of ecModel of iML1515 (HanhanXioyoge/ECOMAP), a genome-scale metabolic model of Escherichia coli str. K-12 substr. MG1655: 550 reactions and 9 genes (part 4 of 4).
The model file names no subsystems; reactions are grouped by the subsystem or pathway that their identifiers have in BiGG, VMH, KEGG or MetaCyc, so a group may be only a fragment of its pathway.

- DCMP C9H12N3O7P [periplasm] -> DCMP C9H12N3O7P [extracellular space]. DCMP transport via diffusion (extracellular to periplasm) (reversible), encoded by ompN [b1377] or phoE [b0241] or ompF [b0929] or ompC [b2215].
- DGMP C10H12N5O7P [extracellular space] -> DGMP C10H12N5O7P [periplasm]. DGMP transport via diffusion (extracellular to periplasm), encoded by ompN [b1377] or phoE [b0241] or ompF [b0929] or ompC [b2215].
- DGMP C10H12N5O7P [periplasm] -> DGMP C10H12N5O7P [extracellular space]. DGMP transport via diffusion (extracellular to periplasm) (reversible), encoded by ompN [b1377] or phoE [b0241] or ompF [b0929] or ompC [b2215].
- DTMP C10H13N2O8P [extracellular space] -> DTMP C10H13N2O8P [periplasm]. DTMP transport via diffusion (extracellular to periplasm), encoded by ompN [b1377] or phoE [b0241] or ompF [b0929] or ompC [b2215].
- DTMP C10H13N2O8P [periplasm] -> DTMP C10H13N2O8P [extracellular space]. DTMP transport via diffusion (extracellular to periplasm) (reversible), encoded by ompN [b1377] or phoE [b0241] or ompF [b0929] or ompC [b2215].
- GMP C10H12N5O8P [extracellular space] -> GMP C10H12N5O8P [periplasm]. GMP transport via diffusion (extracellular to periplasm), encoded by ompF [b0929] or ompC [b2215] or phoE [b0241] or ompN [b1377].
- GMP C10H12N5O8P [periplasm] -> GMP C10H12N5O8P [extracellular space]. GMP transport via diffusion (extracellular to periplasm) (reversible), encoded by ompF [b0929] or ompC [b2215] or phoE [b0241] or ompN [b1377].
- IMP C10H11N4O8P [extracellular space] -> IMP C10H11N4O8P [periplasm]. IMP transport via diffusion (extracellular to periplasm), encoded by ompN [b1377] or phoE [b0241] or ompF [b0929] or ompC [b2215].
- IMP C10H11N4O8P [periplasm] -> IMP C10H11N4O8P [extracellular space]. IMP transport via diffusion (extracellular to periplasm) (reversible), encoded by ompN [b1377] or phoE [b0241] or ompF [b0929] or ompC [b2215].
- UMP C9H11N2O9P [extracellular space] -> UMP C9H11N2O9P [periplasm]. UMP transport via diffusion (extracellular to periplasm), encoded by ompC [b2215] or ompF [b0929] or ompN [b1377] or phoE [b0241].
- UMP C9H11N2O9P [periplasm] -> UMP C9H11N2O9P [extracellular space]. UMP transport via diffusion (extracellular to periplasm) (reversible), encoded by ompC [b2215] or ompF [b0929] or ompN [b1377] or phoE [b0241].
- D-Glucose 1-phosphate [extracellular space] -> D-Glucose 1-phosphate [periplasm]. D-glucose 1-phosphate transport via diffusion, encoded by ompN [b1377] or phoE [b0241] or ompF [b0929] or ompC [b2215].
- D-Glucose 1-phosphate [periplasm] -> D-Glucose 1-phosphate [extracellular space]. D-glucose 1-phosphate transport via diffusion (reversible), encoded by ompN [b1377] or phoE [b0241] or ompF [b0929] or ompC [b2215].
- Shikimate [extracellular space] -> Shikimate [periplasm]. Shikimate transport via diffusion (extracellular to periplasm), encoded by ompN [b1377] or phoE [b0241] or ompF [b0929] or ompC [b2215].
- Shikimate [periplasm] -> Shikimate [extracellular space]. Shikimate transport via diffusion (extracellular to periplasm) (reversible), encoded by ompN [b1377] or phoE [b0241] or ompF [b0929] or ompC [b2215].
- Manganese [extracellular space] -> Manganese [periplasm]. Manganese (Mn+2) transport via diffusion (extracellular to periplasm), encoded by ompN [b1377] or phoE [b0241] or ompF [b0929] or ompC [b2215].
- Manganese [periplasm] -> Manganese [extracellular space]. Manganese (Mn+2) transport via diffusion (extracellular to periplasm) (reversible), encoded by ompN [b1377] or phoE [b0241] or ompF [b0929] or ompC [b2215].
- Alpha-D-Galactose 1-phosphate [extracellular space] -> Alpha-D-Galactose 1-phosphate [periplasm]. D-galactose 1-phosphate transport via diffusion (extracellular to periplasm), encoded by ompN [b1377] or phoE [b0241] or ompF [b0929] or ompC [b2215].
- Alpha-D-Galactose 1-phosphate [periplasm] -> Alpha-D-Galactose 1-phosphate [extracellular space]. D-galactose 1-phosphate transport via diffusion (extracellular to periplasm) (reversible), encoded by ompN [b1377] or phoE [b0241] or ompF [b0929] or ompC [b2215].
- Superoxide anion [extracellular space] -> Superoxide anion [periplasm]. Superoxide anion transport via diffusion (extracellular to periplasm), encoded by phoE [b0241] or ompN [b1377] or ompC [b2215] or ompF [b0929].
- Superoxide anion [periplasm] -> Superoxide anion [extracellular space]. Superoxide anion transport via diffusion (extracellular to periplasm) (reversible), encoded by phoE [b0241] or ompN [b1377] or ompC [b2215] or ompF [b0929].
- L-Homoserine [extracellular space] -> L-Homoserine [periplasm]. L-homoserine transport via diffusion (extracellular to periplasm), encoded by ompN [b1377] or phoE [b0241] or ompF [b0929] or ompC [b2215].
- L-Homoserine [periplasm] -> L-Homoserine [extracellular space]. L-homoserine transport via diffusion (extracellular to periplasm) (reversible), encoded by ompN [b1377] or phoE [b0241] or ompF [b0929] or ompC [b2215].
- Sulfur dioxide [extracellular space] -> Sulfur dioxide [periplasm]. SO2 transport via diffusion (extracellular to periplasm), encoded by ompN [b1377] or phoE [b0241] or ompF [b0929] or ompC [b2215].
- Sulfur dioxide [periplasm] -> Sulfur dioxide [extracellular space]. SO2 transport via diffusion (extracellular to periplasm) (reversible), encoded by ompN [b1377] or phoE [b0241] or ompF [b0929] or ompC [b2215].
- O-Acetyl-L-serine [extracellular space] -> O-Acetyl-L-serine [periplasm]. O-Acetyl-L-serine transport via diffusion (extracellular to periplasm), encoded by phoE [b0241] or ompN [b1377] or ompC [b2215] or ompF [b0929].
- O-Acetyl-L-serine [periplasm] -> O-Acetyl-L-serine [extracellular space]. O-Acetyl-L-serine transport via diffusion (extracellular to periplasm) (reversible), encoded by phoE [b0241] or ompN [b1377] or ompC [b2215] or ompF [b0929].
- D-Alanyl-D-alanine [extracellular space] -> D-Alanyl-D-alanine [periplasm]. D-alanyl-D-alanine (DalaDala) transport via diffusion (extracellular to periplasm), encoded by ompN [b1377] or phoE [b0241] or ompF [b0929] or ompC [b2215].
- D-Alanyl-D-alanine [periplasm] -> D-Alanyl-D-alanine [extracellular space]. D-alanyl-D-alanine (DalaDala) transport via diffusion (extracellular to periplasm) (reversible), encoded by ompN [b1377] or phoE [b0241] or ompF [b0929] or ompC [b2215].
- L-Malate [extracellular space] -> L-Malate [periplasm]. Malate transport via diffusion (extracellular to periplasm), encoded by ompN [b1377] or phoE [b0241] or ompF [b0929] or ompC [b2215].
- L-Malate [periplasm] -> L-Malate [extracellular space]. Malate transport via diffusion (extracellular to periplasm) (reversible), encoded by ompN [b1377] or phoE [b0241] or ompF [b0929] or ompC [b2215].
- Nitrate [extracellular space] -> Nitrate [periplasm]. Nitrate transport via diffusion (extracellular to periplasm), encoded by ompF [b0929] or ompN [b1377] or phoE [b0241] or ompC [b2215].
- Nitrate [periplasm] -> Nitrate [extracellular space]. Nitrate transport via diffusion (extracellular to periplasm) (reversible), encoded by ompF [b0929] or ompN [b1377] or phoE [b0241] or ompC [b2215].
- Guanosine [extracellular space] -> Guanosine [periplasm]. Guanosine transport via diffusion (extracellular to periplasm), encoded by ompN [b1377] or phoE [b0241] or ompF [b0929] or ompC [b2215].
- Guanosine [periplasm] -> Guanosine [extracellular space]. Guanosine transport via diffusion (extracellular to periplasm) (reversible), encoded by ompN [b1377] or phoE [b0241] or ompF [b0929] or ompC [b2215].
- Formate [extracellular space] -> Formate [periplasm]. Formate transport via diffusion (extracellular to periplasm), encoded by ompN [b1377] or phoE [b0241] or ompF [b0929] or ompC [b2215].
- Formate [periplasm] -> Formate [extracellular space]. Formate transport via diffusion (extracellular to periplasm) (reversible), encoded by ompN [b1377] or phoE [b0241] or ompF [b0929] or ompC [b2215].
- D-Ribose [extracellular space] -> D-Ribose [periplasm]. Ribose transport via diffusion (extracellular to periplasm), encoded by ompN [b1377] or phoE [b0241] or ompF [b0929] or ompC [b2215].
- D-Ribose [periplasm] -> D-Ribose [extracellular space]. Ribose transport via diffusion (extracellular to periplasm) (reversible), encoded by ompN [b1377] or phoE [b0241] or ompF [b0929] or ompC [b2215].
- Thiamin [extracellular space] -> Thiamin [periplasm]. Thiamine transport via diffusion (extracellular to periplasm), encoded by ompN [b1377] or phoE [b0241] or ompF [b0929] or ompC [b2215].
- Thiamin [periplasm] -> Thiamin [extracellular space]. Thiamine transport via diffusion (extracellular to periplasm) (reversible), encoded by ompN [b1377] or phoE [b0241] or ompF [b0929] or ompC [b2215].
- L-Xylulose [extracellular space] -> L-Xylulose [periplasm]. L-xylulose transport via diffusion (extracellular to periplasm), encoded by ompN [b1377] or phoE [b0241] or ompF [b0929] or ompC [b2215].
- L-Xylulose [periplasm] -> L-Xylulose [extracellular space]. L-xylulose transport via diffusion (extracellular to periplasm) (reversible), encoded by ompN [b1377] or phoE [b0241] or ompF [b0929] or ompC [b2215].
- D-Allose [extracellular space] -> D-Allose [periplasm]. Allose transport via diffusion (extracellular to periplasm), encoded by ompN [b1377] or ompF [b0929] or phoE [b0241] or ompC [b2215].
- D-Allose [periplasm] -> D-Allose [extracellular space]. Allose transport via diffusion (extracellular to periplasm) (reversible), encoded by ompN [b1377] or ompF [b0929] or phoE [b0241] or ompC [b2215].
- 3,4-Dihydroxyphenylacetaldehyde [extracellular space] -> 3,4-Dihydroxyphenylacetaldehyde [periplasm]. Dihydroxyphenylacetaldehyde transport via diffusion (extracellular to periplasm), encoded by ompN [b1377] or phoE [b0241] or ompF [b0929] or ompC [b2215].
- 3,4-Dihydroxyphenylacetaldehyde [periplasm] -> 3,4-Dihydroxyphenylacetaldehyde [extracellular space]. Dihydroxyphenylacetaldehyde transport via diffusion (extracellular to periplasm) (reversible), encoded by ompN [b1377] or phoE [b0241] or ompF [b0929] or ompC [b2215].
- 2,3-diaminopropionate [extracellular space] -> 2,3-diaminopropionate [periplasm]. 2,3-diaminopropionate transport via diffusion, encoded by ompN [b1377] or phoE [b0241] or ompF [b0929] or ompC [b2215].
- 2,3-diaminopropionate [periplasm] -> 2,3-diaminopropionate [extracellular space]. 2,3-diaminopropionate transport via diffusion (reversible), encoded by ompN [b1377] or phoE [b0241] or ompF [b0929] or ompC [b2215].
- Propanal [extracellular space] -> Propanal [periplasm]. Propanal transport via diffusion (extracellular to periplasm), encoded by ompN [b1377] or phoE [b0241] or ompF [b0929] or ompC [b2215].
- Propanal [periplasm] -> Propanal [extracellular space]. Propanal transport via diffusion (extracellular to periplasm) (reversible), encoded by ompN [b1377] or phoE [b0241] or ompF [b0929] or ompC [b2215].
- Calcium [extracellular space] -> Calcium [periplasm]. Calcium (Ca+2) transport via diffusion (extracellular to periplasm) (EC 3.6.3.8), encoded by ompN [b1377] or phoE [b0241] or ompF [b0929] or ompC [b2215].
- Calcium [periplasm] -> Calcium [extracellular space]. Calcium (Ca+2) transport via diffusion (extracellular to periplasm) (reversible) (EC 3.6.3.8), encoded by ompN [b1377] or phoE [b0241] or ompF [b0929] or ompC [b2215].
- Cu+ [extracellular space] -> Cu+ [periplasm]. Copper (Cu+1) transport via diffusion (extracellular to periplasm), encoded by ompN [b1377] or phoE [b0241] or ompF [b0929] or ompC [b2215].
- Cu+ [periplasm] -> Cu+ [extracellular space]. Copper (Cu+1) transport via diffusion (extracellular to periplasm) (reversible), encoded by ompN [b1377] or phoE [b0241] or ompF [b0929] or ompC [b2215].
- (R)-Propane-1,2-diol [extracellular space] -> (R)-Propane-1,2-diol [periplasm]. (R)-Propane-1,2-diol transport via diffusion (extracellular to periplasm), encoded by ompN [b1377] or phoE [b0241] or ompF [b0929] or ompC [b2215].
- (R)-Propane-1,2-diol [periplasm] -> (R)-Propane-1,2-diol [extracellular space]. (R)-Propane-1,2-diol transport via diffusion (extracellular to periplasm) (reversible), encoded by ompN [b1377] or phoE [b0241] or ompF [b0929] or ompC [b2215].
- D-Fructose 6-phosphate [extracellular space] -> D-Fructose 6-phosphate [periplasm]. Fructose 6-phosphate transport via diffusion (extracellular to periplasm), encoded by ompN [b1377] or phoE [b0241] or ompF [b0929] or ompC [b2215].
- D-Fructose 6-phosphate [periplasm] -> D-Fructose 6-phosphate [extracellular space]. Fructose 6-phosphate transport via diffusion (extracellular to periplasm) (reversible), encoded by ompN [b1377] or phoE [b0241] or ompF [b0929] or ompC [b2215].
- D-Glucosamine 6-phosphate [extracellular space] -> D-Glucosamine 6-phosphate [periplasm]. D-glucosamine 6-phosphate transport via diffusion (extracellular to periplasm), encoded by ompN [b1377] or phoE [b0241] or ompF [b0929] or ompC [b2215].
- D-Glucosamine 6-phosphate [periplasm] -> D-Glucosamine 6-phosphate [extracellular space]. D-glucosamine 6-phosphate transport via diffusion (extracellular to periplasm) (reversible), encoded by ompN [b1377] or phoE [b0241] or ompF [b0929] or ompC [b2215].
- L-Prolinylglycine [extracellular space] -> L-Prolinylglycine [periplasm]. L-Prolinylglycine transport via diffusion (extracellular to periplasm), encoded by ompN [b1377] or phoE [b0241] or ompF [b0929] or ompC [b2215].
- L-Prolinylglycine [periplasm] -> L-Prolinylglycine [extracellular space]. L-Prolinylglycine transport via diffusion (extracellular to periplasm) (reversible), encoded by ompN [b1377] or phoE [b0241] or ompF [b0929] or ompC [b2215].
- Cys Gly C5H10N2O3S [extracellular space] -> Cys Gly C5H10N2O3S [periplasm]. L-Cysteinylglycine transport via diffusion (extracellular to periplasm), encoded by ompN [b1377] or phoE [b0241] or ompF [b0929] or ompC [b2215].
- Cys Gly C5H10N2O3S [periplasm] -> Cys Gly C5H10N2O3S [extracellular space]. L-Cysteinylglycine transport via diffusion (extracellular to periplasm) (reversible), encoded by ompN [b1377] or phoE [b0241] or ompF [b0929] or ompC [b2215].
- Oxidized glutathione [extracellular space] -> Oxidized glutathione [periplasm]. Glutathione (ox) transport via diffusion (extracellular to periplasm), encoded by ompN [b1377] or phoE [b0241] or ompF [b0929] or ompC [b2215].
- Oxidized glutathione [periplasm] -> Oxidized glutathione [extracellular space]. Glutathione (ox) transport via diffusion (extracellular to periplasm) (reversible), encoded by ompN [b1377] or phoE [b0241] or ompF [b0929] or ompC [b2215].
- Reduced glutathione [extracellular space] -> Reduced glutathione [periplasm]. Glutathione transport via diffusion (extracellular to periplasm), encoded by ompN [b1377] or phoE [b0241] or ompF [b0929] or ompC [b2215].
- Reduced glutathione [periplasm] -> Reduced glutathione [extracellular space]. Glutathione transport via diffusion (extracellular to periplasm) (reversible), encoded by ompN [b1377] or phoE [b0241] or ompF [b0929] or ompC [b2215].
- Tungstate [extracellular space] -> Tungstate [periplasm]. Tungstate transport via diffusion (extracellular to periplasm), encoded by ompN [b1377] or ompF [b0929] or ompC [b2215] or phoE [b0241].
- Tungstate [periplasm] -> Tungstate [extracellular space]. Tungstate transport via diffusion (extracellular to periplasm) (reversible), encoded by ompN [b1377] or ompF [b0929] or ompC [b2215] or phoE [b0241].
- L-Galactonate [extracellular space] -> L-Galactonate [periplasm]. L-galactonate transport via diffusion (extracellular to periplasm), encoded by ompF [b0929] or ompC [b2215] or ompN [b1377] or phoE [b0241].
- L-Galactonate [periplasm] -> L-Galactonate [extracellular space]. L-galactonate transport via diffusion (extracellular to periplasm) (reversible), encoded by ompF [b0929] or ompC [b2215] or ompN [b1377] or phoE [b0241].
- D-Malate [extracellular space] -> D-Malate [periplasm]. D-Malate transport via diffusion (extracellular to periplasm), encoded by phoE [b0241] or ompN [b1377] or ompC [b2215] or ompF [b0929].
- D-Malate [periplasm] -> D-Malate [extracellular space]. D-Malate transport via diffusion (extracellular to periplasm) (reversible), encoded by phoE [b0241] or ompN [b1377] or ompC [b2215] or ompF [b0929].
- Orotate C5H3N2O4 [extracellular space] -> Orotate C5H3N2O4 [periplasm]. Orotate transport via diffusion (extracellular to periplasm), encoded by ompC [b2215] or ompN [b1377] or ompF [b0929] or phoE [b0241].
- Orotate C5H3N2O4 [periplasm] -> Orotate C5H3N2O4 [extracellular space]. Orotate transport via diffusion (extracellular to periplasm) (reversible), encoded by ompC [b2215] or ompN [b1377] or ompF [b0929] or phoE [b0241].
- 5-Dehydro-D-gluconate [extracellular space] -> 5-Dehydro-D-gluconate [periplasm]. 5-Dehydro-D-gluconate transport via diffusion (extracellular to periplasm), encoded by ompF [b0929] or ompN [b1377] or phoE [b0241] or ompC [b2215].
- 5-Dehydro-D-gluconate [periplasm] -> 5-Dehydro-D-gluconate [extracellular space]. 5-Dehydro-D-gluconate transport via diffusion (extracellular to periplasm) (reversible), encoded by ompF [b0929] or ompN [b1377] or phoE [b0241] or ompC [b2215].
- Propionate (n-C3:0) [extracellular space] -> Propionate (n-C3:0) [periplasm]. Propionate transport via diffusion, encoded by ompF [b0929] or phoE [b0241] or ompN [b1377] or ompC [b2215].
- Propionate (n-C3:0) [periplasm] -> Propionate (n-C3:0) [extracellular space]. Propionate transport via diffusion (reversible), encoded by ompF [b0929] or phoE [b0241] or ompN [b1377] or ompC [b2215].
- Psicoselysine [extracellular space] -> Psicoselysine [periplasm]. Psicoselysine transporter via diffusion (extracellular), encoded by ompN [b1377] or ompF [b0929] or ompC [b2215] or phoE [b0241].
- Psicoselysine [periplasm] -> Psicoselysine [extracellular space]. Psicoselysine transporter via diffusion (extracellular) (reversible), encoded by ompN [b1377] or ompF [b0929] or ompC [b2215] or phoE [b0241].
- Thymine C5H6N2O2 [extracellular space] -> Thymine C5H6N2O2 [periplasm]. Thymine transport via diffusion (extracellular to periplasm), encoded by ompC [b2215] or phoE [b0241] or ompN [b1377] or ompF [b0929].
- Thymine C5H6N2O2 [periplasm] -> Thymine C5H6N2O2 [extracellular space]. Thymine transport via diffusion (extracellular to periplasm) (reversible), encoded by ompC [b2215] or phoE [b0241] or ompN [b1377] or ompF [b0929].
- Minocycline [extracellular space] -> Minocycline [periplasm]. Minocycline transport via diffusion (extracellular to periplasm), encoded by ompF [b0929] or ompN [b1377] or phoE [b0241] or ompC [b2215].
- Minocycline [periplasm] -> Minocycline [extracellular space]. Minocycline transport via diffusion (extracellular to periplasm) (reversible), encoded by ompF [b0929] or ompN [b1377] or phoE [b0241] or ompC [b2215].
- Doxorubicin [extracellular space] -> Doxorubicin [periplasm]. Doxorubicin transport via diffusion (extracellular to periplasm), encoded by ompN [b1377] or ompF [b0929] or ompC [b2215] or phoE [b0241].
- Doxorubicin [periplasm] -> Doxorubicin [extracellular space]. Doxorubicin transport via diffusion (extracellular to periplasm) (reversible), encoded by ompN [b1377] or ompF [b0929] or ompC [b2215] or phoE [b0241].
- Chloramphenicol [extracellular space] -> Chloramphenicol [periplasm]. Chloramphenicol transport via diffusion (extracellular to periplasm), encoded by ompN [b1377] or ompC [b2215] or ompF [b0929] or phoE [b0241].
- Chloramphenicol [periplasm] -> Chloramphenicol [extracellular space]. Chloramphenicol transport via diffusion (extracellular to periplasm) (reversible), encoded by ompN [b1377] or ompC [b2215] or ompF [b0929] or phoE [b0241].
- L-alanine-L-glutamate [extracellular space] -> L-alanine-L-glutamate [periplasm]. L-alanyl-L-glutamate transport via diffusion (extracellular to periplasm), encoded by ompF [b0929] or ompN [b1377] or phoE [b0241] or ompC [b2215].
- L-alanine-L-glutamate [periplasm] -> L-alanine-L-glutamate [extracellular space]. L-alanyl-L-glutamate transport via diffusion (extracellular to periplasm) (reversible), encoded by ompF [b0929] or ompN [b1377] or phoE [b0241] or ompC [b2215].
- 5-Methylthio-D-ribose [extracellular space] -> 5-Methylthio-D-ribose [periplasm]. 5-Methylthio-D-ribose transport via proton diffusion (extracellular to periplasm), encoded by ompC [b2215] or ompN [b1377] or ompF [b0929] or phoE [b0241].
- 5-Methylthio-D-ribose [periplasm] -> 5-Methylthio-D-ribose [extracellular space]. 5-Methylthio-D-ribose transport via proton diffusion (extracellular to periplasm) (reversible), encoded by ompC [b2215] or ompN [b1377] or ompF [b0929] or phoE [b0241].
- L-alanine-D-glutamate [extracellular space] -> L-alanine-D-glutamate [periplasm]. L-alanyl-D-glutamate transport via diffusion (extracellular to periplasm), encoded by phoE [b0241] or ompC [b2215] or ompN [b1377] or ompF [b0929].
- L-alanine-D-glutamate [periplasm] -> L-alanine-D-glutamate [extracellular space]. L-alanyl-D-glutamate transport via diffusion (extracellular to periplasm) (reversible), encoded by phoE [b0241] or ompC [b2215] or ompN [b1377] or ompF [b0929].
- 3-Hydroxypropanoate [extracellular space] -> 3-Hydroxypropanoate [periplasm]. 3-hydroxypropionate transport via diffusion (extracellular to periplasm), encoded by ompC [b2215] or ompN [b1377] or ompF [b0929] or phoE [b0241].
- 3-Hydroxypropanoate [periplasm] -> 3-Hydroxypropanoate [extracellular space]. 3-hydroxypropionate transport via diffusion (extracellular to periplasm) (reversible), encoded by ompC [b2215] or ompN [b1377] or ompF [b0929] or phoE [b0241].
- Fusidic acid [extracellular space] -> Fusidic acid [periplasm]. Fusidic acid transport via diffusion (extracellular to periplasm), encoded by ompN [b1377] or ompC [b2215] or ompF [b0929] or phoE [b0241].
- Fusidic acid [periplasm] -> Fusidic acid [extracellular space]. Fusidic acid transport via diffusion (extracellular to periplasm) (reversible), encoded by ompN [b1377] or ompC [b2215] or ompF [b0929] or phoE [b0241].
- Quinate [extracellular space] -> Quinate [periplasm]. Quinate transport via diffusion (extracellular to periplasm), encoded by phoE [b0241] or ompC [b2215] or ompN [b1377] or ompF [b0929].
- Quinate [periplasm] -> Quinate [extracellular space]. Quinate transport via diffusion (extracellular to periplasm) (reversible), encoded by phoE [b0241] or ompC [b2215] or ompN [b1377] or ompF [b0929].
- Selenate [extracellular space] -> Selenate [periplasm]. Selenate transport via diffusion (extracellular to periplasm), encoded by ompC [b2215] or ompN [b1377] or ompF [b0929] or phoE [b0241].
- Selenate [periplasm] -> Selenate [extracellular space]. Selenate transport via diffusion (extracellular to periplasm) (reversible), encoded by ompC [b2215] or ompN [b1377] or ompF [b0929] or phoE [b0241].
- Methanol [extracellular space] -> Methanol [periplasm]. Methanol transport via diffusion (extracellular to periplasm), encoded by ompC [b2215] or ompF [b0929] or ompN [b1377] or phoE [b0241].
- Methanol [periplasm] -> Methanol [extracellular space]. Methanol transport via diffusion (extracellular to periplasm) (reversible), encoded by ompC [b2215] or ompF [b0929] or ompN [b1377] or phoE [b0241].
- Tetracycline [extracellular space] -> Tetracycline [periplasm]. Tetracycline transport via diffusion (extracellular to periplasm), encoded by ompN [b1377] or ompF [b0929] or phoE [b0241] or ompC [b2215].
- Tetracycline [periplasm] -> Tetracycline [extracellular space]. Tetracycline transport via diffusion (extracellular to periplasm) (reversible), encoded by ompN [b1377] or ompF [b0929] or phoE [b0241] or ompC [b2215].
- Selenite [extracellular space] -> Selenite [periplasm]. Selenite transport via diffusion (extracellular to periplasm), encoded by ompC [b2215] or ompN [b1377] or ompF [b0929] or phoE [b0241].
- Selenite [periplasm] -> Selenite [extracellular space]. Selenite transport via diffusion (extracellular to periplasm) (reversible), encoded by ompC [b2215] or ompN [b1377] or ompF [b0929] or phoE [b0241].
- D-tartrate [extracellular space] -> D-tartrate [periplasm]. D-tartrate transport via diffusion (extracellular to periplasm), encoded by phoE [b0241] or ompN [b1377] or ompC [b2215] or ompF [b0929].
- D-tartrate [periplasm] -> D-tartrate [extracellular space]. D-tartrate transport via diffusion (extracellular to periplasm) (reversible), encoded by phoE [b0241] or ompN [b1377] or ompC [b2215] or ompF [b0929].
- Biotin [extracellular space] -> Biotin [periplasm]. Biotin transport via diffusion (extracellular to periplasm), encoded by phoE [b0241] or ompC [b2215] or ompN [b1377] or ompF [b0929].
- Biotin [periplasm] -> Biotin [extracellular space]. Biotin transport via diffusion (extracellular to periplasm) (reversible), encoded by phoE [b0241] or ompC [b2215] or ompN [b1377] or ompF [b0929].
- Pyridoxal [extracellular space] -> Pyridoxal [periplasm]. Pyridoxal transport via diffusion (extracellular), encoded by ompN [b1377] or ompC [b2215] or ompF [b0929] or phoE [b0241].
- Pyridoxal [periplasm] -> Pyridoxal [extracellular space]. Pyridoxal transport via diffusion (extracellular) (reversible), encoded by ompN [b1377] or ompC [b2215] or ompF [b0929] or phoE [b0241].
- Pyridoxine [extracellular space] -> Pyridoxine [periplasm]. Pyridoxine transport via diffusion (extracellular), encoded by ompN [b1377] or ompC [b2215] or ompF [b0929] or phoE [b0241].
- Pyridoxine [periplasm] -> Pyridoxine [extracellular space]. Pyridoxine transport via diffusion (extracellular) (reversible), encoded by ompN [b1377] or ompC [b2215] or ompF [b0929] or phoE [b0241].
- Pyridoxamine [extracellular space] -> Pyridoxamine [periplasm]. Pyridoxamine transport via diffusion (extracellular), encoded by ompN [b1377] or ompC [b2215] or ompF [b0929] or phoE [b0241].
- Pyridoxamine [periplasm] -> Pyridoxamine [extracellular space]. Pyridoxamine transport via diffusion (extracellular) (reversible), encoded by ompN [b1377] or ompC [b2215] or ompF [b0929] or phoE [b0241].
- N,N'-diacetylchitobiose [extracellular space] -> N,N'-diacetylchitobiose [periplasm]. Chitobiose transport via diffusion (extracellular to periplasm), encoded by phoE [b0241] or ompF [b0929] or ompC [b2215] or ompN [b1377] or chiP [b0681].
- N,N'-diacetylchitobiose [periplasm] -> N,N'-diacetylchitobiose [extracellular space]. Chitobiose transport via diffusion (extracellular to periplasm) (reversible), encoded by phoE [b0241] or ompF [b0929] or ompC [b2215] or ompN [b1377] or chiP [b0681].
- D-Carnitine [extracellular space] -> D-Carnitine [periplasm]. D-carnitine transport via diffusion (extracellular to periplasm), encoded by phoE [b0241] or ompN [b1377] or ompC [b2215] or ompF [b0929].
- D-Carnitine [periplasm] -> D-Carnitine [extracellular space]. D-carnitine transport via diffusion (extracellular to periplasm) (reversible), encoded by phoE [b0241] or ompN [b1377] or ompC [b2215] or ompF [b0929].
- D-Xylonate [extracellular space] -> D-Xylonate [periplasm]. D-xylonate transport via diffusion (extracellular), encoded by ompF [b0929] or ompN [b1377] or ompC [b2215].
- D-Xylonate [periplasm] -> D-Xylonate [extracellular space]. D-xylonate transport via diffusion (extracellular) (reversible), encoded by ompF [b0929] or ompN [b1377] or ompC [b2215].
- Pseudouridine [extracellular space] -> Pseudouridine [periplasm]. Pseudouridine transport via diffusion (extracellular to periplasm), encoded by ompC [b2215] or ompF [b0929] or ompN [b1377] or phoE [b0241].
- Pseudouridine [periplasm] -> Pseudouridine [extracellular space]. Pseudouridine transport via diffusion (extracellular to periplasm) (reversible), encoded by ompC [b2215] or ompF [b0929] or ompN [b1377] or phoE [b0241].
- Cellobiose [extracellular space] -> Cellobiose [periplasm]. Cellobiose transport transport via diffusion extracellular to periplasm, encoded by ompF [b0929] or phoE [b0241] or ompN [b1377] or ompC [b2215].
- Cellobiose [periplasm] -> Cellobiose [extracellular space]. Cellobiose transport transport via diffusion extracellular to periplasm  (reversible), encoded by ompF [b0929] or phoE [b0241] or ompN [b1377] or ompC [b2215].
- Urate C5H4N4O3 [extracellular space] -> Urate C5H4N4O3 [periplasm]. Uric acid transport, encoded by ompF [b0929] or ompC [b2215] or phoE [b0241] or ompN [b1377].
- Urate C5H4N4O3 [periplasm] -> Urate C5H4N4O3 [extracellular space]. Uric acid transport (reversible), encoded by ompF [b0929] or ompC [b2215] or phoE [b0241] or ompN [b1377].
- Fluoride [periplasm] -> Fluoride [extracellular space]. Fluoride transport via diffusion, encoded by ompC [b2215] or phoE [b0241] or ompF [b0929] or ompN [b1377].
- Fluoride [extracellular space] -> Fluoride [periplasm]. Fluoride transport via diffusion (reversible), encoded by ompC [b2215] or phoE [b0241] or ompF [b0929] or ompN [b1377].
- L Cystine C6H12N2O4S2 [extracellular space] -> L Cystine C6H12N2O4S2 [periplasm]. L cystine transport via diffusion extracellular to periplasm, encoded by ompN [b1377] or ompF [b0929] or phoE [b0241] or ompC [b2215].
- L Cystine C6H12N2O4S2 [periplasm] -> L Cystine C6H12N2O4S2 [extracellular space]. L cystine transport via diffusion extracellular to periplasm  (reversible), encoded by ompN [b1377] or ompF [b0929] or phoE [b0241] or ompC [b2215].

Subsystem: Transport, Outer Membrane Porin